One subsystem of 645462.3 (emmamglass/PATHGENN), a genome-scale metabolic model of Clostridioides difficile CD196: 9 reactions and 10 genes.
The model file names no subsystems; reactions are grouped by the subsystem or pathway that their identifiers have in BiGG, VMH, KEGG or MetaCyc, so a group may be only a fragment of its pathway.
Gene identifiers with a prefix, such as cdc:CD196_2070, appear to be sequence matches in KEGG and can belong to other species.

reaction | equation | compartment | EC | gene rule | PMID
5-Hydroxyindoleacetaldehyde:NAD+ oxidoreductase | 5-Hydroxyindoleacetaldehyde + H2O + NAD <=> 5-Hydroxyindoleacetate + NADH + 2 H+ | cytosol | 1.2.1.3 | cdc:CD196_2070 | -
Indole-3-acetaldehyde:NAD+ oxidoreductase | Indoleacetaldehyde + H2O + NAD <=> Indoleacetate + NADH + 2 H+ | cytosol | 1.2.1.3 | cdc:CD196_2070 | -
3-Indoleacetonitrile aminohydrolase | 3-Indoleacetonitrile + 2 H2O <=> NH3 + Indoleacetate | cytosol | 3.5.5.1 | cdc:CD196_2686 or lrs:PX52LOC_04805 | -
Indole Acetamide Hydrolase | Indole-3-acetamide + H2O => NH3 + Indoleacetate | cytosol | 3.5.1.4 | lagg:B0E33_10030 or vei:Veis_0353 or fbt:D770_25305 | -
2-Aminomuconate Aminohydrolase | o-Aminomuconate + H2O => 4-Oxalocrotonate + NH3 | cytosol | 3.5.99.5 | mau:Micau_4936 or sufl:FIL70_14010 | -
Hydorogen-peroxide:hydrogen-peroxide oxidoreductase | 2 3-Hydroxyanthranilate + 4 O2 => 2 O2- + Cinnavalininate + 2 H2O2 + 2 H+ | cytosol | 1.11.1.21, 1.11.1.6 | rsa:RSal33209_0845 | -
Arylformamidase | N-Formylkynurenine + H2O <=> L-Kynurenine + Formate + H+ | cytosol | 3.5.1.9 | pdc:CDIF630_02175 | -
Aryl-formylamine amidohydrolase | 5-Hydroxy-N-formylkynurenine + H2O <=> 5-Hydroxykynurenine + Formate + H+ | cytosol | 3.5.1.9 | pdc:CDIF630_02175 | -
N-Formylanthranilate amidohydrolase | Formylanthranilate + H2O <=> Formate + H+ + Anthranilate | cytosol | 3.5.1.9 | pdc:CDIF630_02175 | -

Subsystem: Tryptophan metabolism